Path2Models BMID000000142196: Naphthalene degradation
Organism: Streptococcus suis D12
2 reactions and 2 genes.
The model assigns no subsystems; reactions are grouped by the KEGG pathway of their KEGG reaction, so a group may be only a fragment of its pathway. Arrows are two-way because the pipeline did not curate directions.

- H(+) + NADH(2-) + 1-naphthaldehyde <-> (1-naphthyl)methanol + NAD(+) in the intracellular. 1-hydroxymethylnaphthalene:NAD+ oxidoreductase (EC 1.1.1.1), encoded by SSUD12_0256 or SSUD12_0257.
- H(+) + NADH(2-) + 2-naphthaldehyde <-> (2-naphthyl)methanol + NAD(+) in the intracellular. (2-naphthyl)methanol:NAD+ oxidoreductase (EC 1.1.1.1, 1.1.1.90), encoded by SSUD12_0256 or SSUD12_0257.

Genes: SSUD12_0256, SSUD12_0257